# Metabolic pathways - Carassius auratus (goldfish) (part 1 of 15)
KEGG pathway caua01100
Organism: Carassius auratus (goldfish) (Eukaryotes > Animals > Fishes > Cypriniformes)
The steps and any description are KEGG's general ones. This genome's genes are matched to them by orthology.
Class: Pathway map

[Fatty acid biosynthesis, elongation (module M00083, complete in this genome)]
(1) Acetyl-[acyl-carrier protein] + Malonyl-[acyl-carrier protein] <=> Acetoacetyl-[acp]. Acetyl-[acyl-carrier protein] + Malonyl-[acyl-carrier protein] <=> Acetoacetyl-[acp] + CO2 + Acyl-carrier protein (R04355, EC 2.3.1.179, 2.3.1.85). Catalysed by fatty acid synthase, animal type: 113055967, 113064170, 113111640; 3-oxoacyl-[acyl-carrier-protein] synthase II: 113062578, 113119613, 113119827.
(2) Acetoacetyl-[acp] <=> (3R)-3-Hydroxybutanoyl-[acyl-carrier protein]. (3R)-3-Hydroxybutanoyl-[acyl-carrier protein] + NADP+ <=> Acetoacetyl-[acp] + NADPH + H+ (R04533, EC 2.3.1.85, 1.1.1.-). Catalysed by fatty acid synthase, animal type: 113055967, 113064170, 113111640; carbonyl reductase 4 / 3-oxoacyl-[acyl-carrier protein] reductase beta subunit: cbr4 (113037773).
(3) (3R)-3-Hydroxybutanoyl-[acyl-carrier protein] <=> But-2-enoyl-[acyl-carrier protein]. (3R)-3-Hydroxybutanoyl-[acyl-carrier protein] <=> But-2-enoyl-[acyl-carrier protein] + H2O (R04428, EC 2.3.1.85, 4.2.1.-). Catalysed by fatty acid synthase, animal type: 113055967, 113064170, 113111640; 3-hydroxyacyl-thioester dehydratase, animal type: 113039537.
(4) But-2-enoyl-[acyl-carrier protein] <=> Butyryl-[acp]. Butyryl-[acp] + NADP+ <=> But-2-enoyl-[acyl-carrier protein] + NADPH + H+ (R04430, EC 2.3.1.85, 1.3.1.-). Catalysed by fatty acid synthase, animal type: 113055967, 113064170, 113111640; mitochondrial enoyl-[acyl-carrier protein] reductase / trans-2-enoyl-CoA reductase: mecr (113059816), 113063450.
(5) Butyryl-[acp] + Malonyl-[acyl-carrier protein] <=> 3-Oxohexanoyl-[acp]. Butyryl-[acp] + Malonyl-[acyl-carrier protein] <=> 3-Oxohexanoyl-[acp] + CO2 + Acyl-carrier protein (R04952, EC 2.3.1.179, 2.3.1.85). Catalysed by fatty acid synthase, animal type: 113055967, 113064170, 113111640; 3-oxoacyl-[acyl-carrier-protein] synthase II: 113062578, 113119613, 113119827.
(6) 3-Oxohexanoyl-[acp] <=> (3R)-3-Hydroxyhexanoyl-[acyl-carrier protein]. (3R)-3-Hydroxyhexanoyl-[acyl-carrier protein] + NADP+ <=> 3-Oxohexanoyl-[acp] + NADPH + H+ (R04953, EC 2.3.1.85, 1.1.1.-). Catalysed by fatty acid synthase, animal type: 113055967, 113064170, 113111640; carbonyl reductase 4 / 3-oxoacyl-[acyl-carrier protein] reductase beta subunit: cbr4.
(7) (3R)-3-Hydroxyhexanoyl-[acyl-carrier protein] <=> trans-Hex-2-enoyl-[acp]. (3R)-3-Hydroxyhexanoyl-[acyl-carrier protein] <=> trans-Hex-2-enoyl-[acp] + H2O (R04954, EC 2.3.1.85, 4.2.1.-). Catalysed by fatty acid synthase, animal type: 113055967, 113064170, 113111640; 3-hydroxyacyl-thioester dehydratase, animal type: 113039537.
(8) trans-Hex-2-enoyl-[acp] <=> Hexanoyl-[acp]. Hexanoyl-[acp] + NADP+ <=> trans-Hex-2-enoyl-[acp] + NADPH + H+ (R04956, EC 2.3.1.85, 1.3.1.-). Catalysed by fatty acid synthase, animal type: 113055967, 113064170, 113111640; mitochondrial enoyl-[acyl-carrier protein] reductase / trans-2-enoyl-CoA reductase: mecr, 113063450.
(9) Hexanoyl-[acp] + Malonyl-[acyl-carrier protein] <=> 3-Oxooctanoyl-[acp]. Hexanoyl-[acp] + Malonyl-[acyl-carrier protein] <=> 3-Oxooctanoyl-[acp] + CO2 + Acyl-carrier protein (R04957, EC 2.3.1.179, 2.3.1.85). Catalysed by fatty acid synthase, animal type: 113055967, 113064170, 113111640; 3-oxoacyl-[acyl-carrier-protein] synthase II: 113062578, 113119613, 113119827.
(10) 3-Oxooctanoyl-[acp] <=> (3R)-3-Hydroxyoctanoyl-[acyl-carrier protein]. (3R)-3-Hydroxyoctanoyl-[acyl-carrier protein] + NADP+ <=> 3-Oxooctanoyl-[acp] + NADPH + H+ (R04536, EC 2.3.1.85, 1.1.1.-). Catalysed by fatty acid synthase, animal type: 113055967, 113064170, 113111640; carbonyl reductase 4 / 3-oxoacyl-[acyl-carrier protein] reductase beta subunit: cbr4.
(11) (3R)-3-Hydroxyoctanoyl-[acyl-carrier protein] <=> trans-Oct-2-enoyl-[acp]. (3R)-3-Hydroxyoctanoyl-[acyl-carrier protein] <=> trans-Oct-2-enoyl-[acp] + H2O (R04537, EC 2.3.1.85, 4.2.1.-). Catalysed by fatty acid synthase, animal type: 113055967, 113064170, 113111640; 3-hydroxyacyl-thioester dehydratase, animal type: 113039537.
(12) trans-Oct-2-enoyl-[acp] <=> Octanoyl-[acp]. Octanoyl-[acp] + NADP+ <=> trans-Oct-2-enoyl-[acp] + NADPH + H+ (R04959, EC 2.3.1.85, 1.3.1.-). Catalysed by fatty acid synthase, animal type: 113055967, 113064170, 113111640; mitochondrial enoyl-[acyl-carrier protein] reductase / trans-2-enoyl-CoA reductase: mecr, 113063450.
(13) Octanoyl-[acp] + Malonyl-[acyl-carrier protein] <=> 3-Oxodecanoyl-[acp]. Octanoyl-[acp] + Malonyl-[acyl-carrier protein] <=> 3-Oxodecanoyl-[acp] + CO2 + Acyl-carrier protein (R04960, EC 2.3.1.179, 2.3.1.85). Catalysed by fatty acid synthase, animal type: 113055967, 113064170, 113111640; 3-oxoacyl-[acyl-carrier-protein] synthase II: 113062578, 113119613, 113119827.
(14) 3-Oxodecanoyl-[acp] <=> (3R)-3-Hydroxydecanoyl-[acyl-carrier protein]. (3R)-3-Hydroxydecanoyl-[acyl-carrier protein] + NADP+ <=> 3-Oxodecanoyl-[acp] + NADPH (R04534, EC 2.3.1.85, 1.1.1.-). Catalysed by fatty acid synthase, animal type: 113055967, 113064170, 113111640; carbonyl reductase 4 / 3-oxoacyl-[acyl-carrier protein] reductase beta subunit: cbr4.
(15) (3R)-3-Hydroxydecanoyl-[acyl-carrier protein] <=> trans-Dec-2-enoyl-[acp]. (3R)-3-Hydroxydecanoyl-[acyl-carrier protein] <=> trans-Dec-2-enoyl-[acp] + H2O (R04535, EC 2.3.1.85, 4.2.1.-). Catalysed by fatty acid synthase, animal type: 113055967, 113064170, 113111640; 3-hydroxyacyl-thioester dehydratase, animal type: 113039537.
(16) trans-Dec-2-enoyl-[acp] <=> Decanoyl-[acp]. Decanoyl-[acp] + NADP+ <=> trans-Dec-2-enoyl-[acp] + NADPH + H+ (R04962, EC 2.3.1.85, 1.3.1.-). Catalysed by fatty acid synthase, animal type: 113055967, 113064170, 113111640; mitochondrial enoyl-[acyl-carrier protein] reductase / trans-2-enoyl-CoA reductase: mecr, 113063450.
(17) Decanoyl-[acp] + Malonyl-[acyl-carrier protein] <=> 3-Oxododecanoyl-[acp]. Decanoyl-[acp] + Malonyl-[acyl-carrier protein] <=> 3-Oxododecanoyl-[acp] + CO2 + Acyl-carrier protein (R04963, EC 2.3.1.179, 2.3.1.85). Catalysed by fatty acid synthase, animal type: 113055967, 113064170, 113111640; 3-oxoacyl-[acyl-carrier-protein] synthase II: 113062578, 113119613, 113119827.
(18) 3-Oxododecanoyl-[acp] <=> (3R)-3-Hydroxydodecanoyl-[acyl-carrier protein]. (3R)-3-Hydroxydodecanoyl-[acyl-carrier protein] + NADP+ <=> 3-Oxododecanoyl-[acp] + NADPH + H+ (R04964, EC 2.3.1.85, 1.1.1.-). Catalysed by fatty acid synthase, animal type: 113055967, 113064170, 113111640; carbonyl reductase 4 / 3-oxoacyl-[acyl-carrier protein] reductase beta subunit: cbr4.
(19) (3R)-3-Hydroxydodecanoyl-[acyl-carrier protein] <=> trans-Dodec-2-enoyl-[acp]. (3R)-3-Hydroxydodecanoyl-[acyl-carrier protein] <=> trans-Dodec-2-enoyl-[acp] + H2O (R04965, EC 2.3.1.85, 4.2.1.-). Catalysed by fatty acid synthase, animal type: 113055967, 113064170, 113111640; 3-hydroxyacyl-thioester dehydratase, animal type: 113039537.
(20) trans-Dodec-2-enoyl-[acp] <=> Dodecanoyl-[acyl-carrier protein]. Dodecanoyl-[acyl-carrier protein] + NADP+ <=> trans-Dodec-2-enoyl-[acp] + NADPH + H+ (R04725, EC 2.3.1.85, 1.3.1.-). Catalysed by fatty acid synthase, animal type: 113055967, 113064170, 113111640; mitochondrial enoyl-[acyl-carrier protein] reductase / trans-2-enoyl-CoA reductase: mecr, 113063450.
(21) Dodecanoyl-[acyl-carrier protein] + Malonyl-[acyl-carrier protein] <=> 3-Oxotetradecanoyl-[acp]. Dodecanoyl-[acyl-carrier protein] + Malonyl-[acyl-carrier protein] <=> 3-Oxotetradecanoyl-[acp] + CO2 + Acyl-carrier protein (R04726, EC 2.3.1.179, 2.3.1.85). Catalysed by fatty acid synthase, animal type: 113055967, 113064170, 113111640; 3-oxoacyl-[acyl-carrier-protein] synthase II: 113062578, 113119613, 113119827.
(22) 3-Oxotetradecanoyl-[acp] <=> (3R)-3-Hydroxytetradecanoyl-[acyl-carrier protein]. (3R)-3-Hydroxytetradecanoyl-[acyl-carrier protein] + NADP+ <=> 3-Oxotetradecanoyl-[acp] + NADPH + H+ (R04566, EC 2.3.1.85, 1.1.1.-). Catalysed by fatty acid synthase, animal type: 113055967, 113064170, 113111640; carbonyl reductase 4 / 3-oxoacyl-[acyl-carrier protein] reductase beta subunit: cbr4.
(23) (3R)-3-Hydroxytetradecanoyl-[acyl-carrier protein] <=> trans-Tetradec-2-enoyl-[acp]. (3R)-3-Hydroxytetradecanoyl-[acyl-carrier protein] <=> trans-Tetradec-2-enoyl-[acp] + H2O (R04568, EC 2.3.1.85, 4.2.1.-). Catalysed by fatty acid synthase, animal type: 113055967, 113064170, 113111640; 3-hydroxyacyl-thioester dehydratase, animal type: 113039537.
(24) trans-Tetradec-2-enoyl-[acp] <=> Tetradecanoyl-[acp]. Tetradecanoyl-[acp] + NADP+ <=> trans-Tetradec-2-enoyl-[acp] + NADPH + H+ (R04967, EC 2.3.1.85, 1.3.1.-). Catalysed by fatty acid synthase, animal type: 113055967, 113064170, 113111640; mitochondrial enoyl-[acyl-carrier protein] reductase / trans-2-enoyl-CoA reductase: mecr, 113063450.
(25) Tetradecanoyl-[acp] + Malonyl-[acyl-carrier protein] <=> 3-Oxohexadecanoyl-[acp]. Tetradecanoyl-[acp] + Malonyl-[acyl-carrier protein] <=> 3-Oxohexadecanoyl-[acp] + CO2 + Acyl-carrier protein (R04968, EC 2.3.1.179, 2.3.1.85). Catalysed by fatty acid synthase, animal type: 113055967, 113064170, 113111640; 3-oxoacyl-[acyl-carrier-protein] synthase II: 113062578, 113119613, 113119827.
(26) 3-Oxohexadecanoyl-[acp] <=> (3R)-3-Hydroxypalmitoyl-[acyl-carrier protein]. (3R)-3-Hydroxypalmitoyl-[acyl-carrier protein] + NADP+ <=> 3-Oxohexadecanoyl-[acp] + NADPH + H+ (R04543, EC 2.3.1.85, 1.1.1.-). Catalysed by fatty acid synthase, animal type: 113055967, 113064170, 113111640; carbonyl reductase 4 / 3-oxoacyl-[acyl-carrier protein] reductase beta subunit: cbr4.
(27) (3R)-3-Hydroxypalmitoyl-[acyl-carrier protein] <=> trans-Hexadec-2-enoyl-[acp]. (3R)-3-Hydroxypalmitoyl-[acyl-carrier protein] <=> trans-Hexadec-2-enoyl-[acp] + H2O (R04544, EC 2.3.1.85, 4.2.1.-). Catalysed by fatty acid synthase, animal type: 113055967, 113064170, 113111640; 3-hydroxyacyl-thioester dehydratase, animal type: 113039537.
(28) trans-Hexadec-2-enoyl-[acp] <=> Hexadecanoyl-[acp]. Hexadecanoyl-[acp] + NADP+ <=> trans-Hexadec-2-enoyl-[acp] + NADPH + H+ (R04970, EC 2.3.1.85, 1.3.1.-). Catalysed by fatty acid synthase, animal type: 113055967, 113064170, 113111640; mitochondrial enoyl-[acyl-carrier protein] reductase / trans-2-enoyl-CoA reductase: mecr, 113063450.

[beta-Oxidation (module M00087, complete in this genome)]
(1) Palmitoyl-CoA <=> trans-Hexadec-2-enoyl-CoA. Palmitoyl-CoA + FAD <=> trans-Hexadec-2-enoyl-CoA + FADH2 (R01279, EC 1.3.3.6, 1.3.8.7, 1.3.8.8, 1.3.8.9). Catalysed by acyl-CoA oxidase: acox1 (113050726), acox3 (113106599); acyl-CoA dehydrogenase: acadm (113045937), 113117377; long-chain-acyl-CoA dehydrogenase: 113061868, acadl (113118574); very long chain acyl-CoA dehydrogenase: 113052224, 113105619.
(2) trans-Hexadec-2-enoyl-CoA <=> (S)-3-Hydroxyhexadecanoyl-CoA. (S)-3-Hydroxyhexadecanoyl-CoA <=> trans-Hexadec-2-enoyl-CoA + H2O (R04738, EC 4.2.1.17). Catalysed by enoyl-CoA hydratase: echs1 (113056990), 113112716; enoyl-CoA hydratase / 3-hydroxyacyl-CoA dehydrogenase / 3,2-trans-enoyl-CoA isomerase: ehhadh (113108839); enoyl-CoA hydratase / long-chain 3-hydroxyacyl-CoA dehydrogenase: 113060497, hadhaa (113075076), hadhab (113117304).
(3) (S)-3-Hydroxyhexadecanoyl-CoA <=> 3-Oxopalmitoyl-CoA. (S)-3-Hydroxyhexadecanoyl-CoA + NAD+ <=> 3-Oxopalmitoyl-CoA + NADH + H+ (R04737, EC 1.1.1.211, 1.1.1.35). Catalysed by 3-hydroxyacyl-CoA dehydrogenase: 113044021, 113044057; enoyl-CoA hydratase / 3-hydroxyacyl-CoA dehydrogenase / 3,2-trans-enoyl-CoA isomerase: ehhadh; enoyl-CoA hydratase / long-chain 3-hydroxyacyl-CoA dehydrogenase: 113060497, hadhaa, hadhab.
(4) 3-Oxopalmitoyl-CoA <=> Tetradecanoyl-CoA + Acetyl-CoA. Tetradecanoyl-CoA + Acetyl-CoA <=> CoA + 3-Oxopalmitoyl-CoA (R03991, EC 2.3.1.16). Catalysed by acetyl-CoA acyltransferase 2: acaa2 (113106963); acetyl-CoA acyltransferase: 113075079, 113120633, 113120669; acetyl-CoA acyltransferase 1: acaa1 (113066299).
(5) Tetradecanoyl-CoA <=> trans-Tetradec-2-enoyl-CoA. Tetradecanoyl-CoA + FAD <=> trans-Tetradec-2-enoyl-CoA + FADH2 (R03990, EC 1.3.3.6, 1.3.8.7, 1.3.8.8, 1.3.8.9). Catalysed by acyl-CoA oxidase: acox1, acox3; acyl-CoA dehydrogenase: acadm, 113117377; long-chain-acyl-CoA dehydrogenase: 113061868, acadl; very long chain acyl-CoA dehydrogenase: 113052224, 113105619.
(6) trans-Tetradec-2-enoyl-CoA <=> (S)-3-Hydroxytetradecanoyl-CoA. (S)-3-Hydroxytetradecanoyl-CoA <=> trans-Tetradec-2-enoyl-CoA + H2O (R04740, EC 4.2.1.17). Catalysed by enoyl-CoA hydratase: echs1, 113112716; enoyl-CoA hydratase / 3-hydroxyacyl-CoA dehydrogenase / 3,2-trans-enoyl-CoA isomerase: ehhadh; enoyl-CoA hydratase / long-chain 3-hydroxyacyl-CoA dehydrogenase: 113060497, hadhaa, hadhab.
(7) (S)-3-Hydroxytetradecanoyl-CoA <=> 3-Oxotetradecanoyl-CoA. (S)-3-Hydroxytetradecanoyl-CoA + NAD+ <=> 3-Oxotetradecanoyl-CoA + NADH (R04739, EC 1.1.1.211, 1.1.1.35). Catalysed by 3-hydroxyacyl-CoA dehydrogenase: 113044021, 113044057; enoyl-CoA hydratase / 3-hydroxyacyl-CoA dehydrogenase / 3,2-trans-enoyl-CoA isomerase: ehhadh; enoyl-CoA hydratase / long-chain 3-hydroxyacyl-CoA dehydrogenase: 113060497, hadhaa, hadhab.
(8) 3-Oxotetradecanoyl-CoA <=> Lauroyl-CoA + Acetyl-CoA. Lauroyl-CoA + Acetyl-CoA <=> CoA + 3-Oxotetradecanoyl-CoA (R03858, EC 2.3.1.16). Catalysed by acetyl-CoA acyltransferase 2: acaa2; acetyl-CoA acyltransferase: 113075079, 113120633, 113120669; acetyl-CoA acyltransferase 1: acaa1.
(9) Lauroyl-CoA <=> 2-trans-Dodecenoyl-CoA. Lauroyl-CoA + FAD <=> 2-trans-Dodecenoyl-CoA + FADH2 (R03857, EC 1.3.3.6, 1.3.8.7, 1.3.8.8). Catalysed by acyl-CoA oxidase: acox1, acox3; acyl-CoA dehydrogenase: acadm, 113117377; long-chain-acyl-CoA dehydrogenase: 113061868, acadl.
(10) 2-trans-Dodecenoyl-CoA <=> (S)-3-Hydroxydodecanoyl-CoA. (S)-3-Hydroxydodecanoyl-CoA <=> 2-trans-Dodecenoyl-CoA + H2O (R04170, EC 4.2.1.17). Catalysed by enoyl-CoA hydratase: echs1, 113112716; enoyl-CoA hydratase / 3-hydroxyacyl-CoA dehydrogenase / 3,2-trans-enoyl-CoA isomerase: ehhadh; enoyl-CoA hydratase / long-chain 3-hydroxyacyl-CoA dehydrogenase: 113060497, hadhaa, hadhab.
(11) (S)-3-Hydroxydodecanoyl-CoA <=> 3-Oxododecanoyl-CoA. (S)-3-Hydroxydodecanoyl-CoA + NAD+ <=> 3-Oxododecanoyl-CoA + NADH + H+ (R04741, EC 1.1.1.211, 1.1.1.35). Catalysed by 3-hydroxyacyl-CoA dehydrogenase: 113044021, 113044057; enoyl-CoA hydratase / 3-hydroxyacyl-CoA dehydrogenase / 3,2-trans-enoyl-CoA isomerase: ehhadh; enoyl-CoA hydratase / long-chain 3-hydroxyacyl-CoA dehydrogenase: 113060497, hadhaa, hadhab.
(12) 3-Oxododecanoyl-CoA <=> Decanoyl-CoA + Acetyl-CoA. Decanoyl-CoA + Acetyl-CoA <=> CoA + 3-Oxododecanoyl-CoA (R04742, EC 2.3.1.16). Catalysed by acetyl-CoA acyltransferase 2: acaa2; acetyl-CoA acyltransferase: 113075079, 113120633, 113120669; acetyl-CoA acyltransferase 1: acaa1.
(13) Decanoyl-CoA <=> trans-Dec-2-enoyl-CoA. Decanoyl-CoA + FAD <=> trans-Dec-2-enoyl-CoA + FADH2 (R04754, EC 1.3.3.6, 1.3.8.7, 1.3.8.8). Catalysed by acyl-CoA oxidase: acox1, acox3; acyl-CoA dehydrogenase: acadm, 113117377; long-chain-acyl-CoA dehydrogenase: 113061868, acadl.
(14) trans-Dec-2-enoyl-CoA <=> (S)-Hydroxydecanoyl-CoA. (S)-Hydroxydecanoyl-CoA <=> trans-Dec-2-enoyl-CoA + H2O (R04744, EC 4.2.1.17). Catalysed by enoyl-CoA hydratase: echs1, 113112716; enoyl-CoA hydratase / 3-hydroxyacyl-CoA dehydrogenase / 3,2-trans-enoyl-CoA isomerase: ehhadh; enoyl-CoA hydratase / long-chain 3-hydroxyacyl-CoA dehydrogenase: 113060497, hadhaa, hadhab.
(15) (S)-Hydroxydecanoyl-CoA <=> 3-Oxodecanoyl-CoA. (S)-Hydroxydecanoyl-CoA + NAD+ <=> 3-Oxodecanoyl-CoA + NADH + H+ (R04743, EC 1.1.1.211, 1.1.1.35). Catalysed by 3-hydroxyacyl-CoA dehydrogenase: 113044021, 113044057; enoyl-CoA hydratase / 3-hydroxyacyl-CoA dehydrogenase / 3,2-trans-enoyl-CoA isomerase: ehhadh; enoyl-CoA hydratase / long-chain 3-hydroxyacyl-CoA dehydrogenase: 113060497, hadhaa, hadhab.
(16) 3-Oxodecanoyl-CoA <=> Octanoyl-CoA + Acetyl-CoA. Octanoyl-CoA + Acetyl-CoA <=> CoA + 3-Oxodecanoyl-CoA (R03778, EC 2.3.1.16). Catalysed by acetyl-CoA acyltransferase 2: acaa2; acetyl-CoA acyltransferase: 113075079, 113120633, 113120669; acetyl-CoA acyltransferase 1: acaa1.
(17) Octanoyl-CoA <=> trans-Oct-2-enoyl-CoA. Octanoyl-CoA + FAD <=> trans-Oct-2-enoyl-CoA + FADH2 (R03777, EC 1.3.3.6, 1.3.8.7, 1.3.8.8). Catalysed by acyl-CoA oxidase: acox1, acox3; acyl-CoA dehydrogenase: acadm, 113117377; long-chain-acyl-CoA dehydrogenase: 113061868, acadl.
(18) trans-Oct-2-enoyl-CoA <=> (S)-3-Hydroxyoctanoyl-CoA. (S)-3-Hydroxyoctanoyl-CoA <=> trans-Oct-2-enoyl-CoA + H2O (R04746, EC 4.2.1.17). Catalysed by enoyl-CoA hydratase: echs1, 113112716; enoyl-CoA hydratase / 3-hydroxyacyl-CoA dehydrogenase / 3,2-trans-enoyl-CoA isomerase: ehhadh; enoyl-CoA hydratase / long-chain 3-hydroxyacyl-CoA dehydrogenase: 113060497, hadhaa, hadhab.
(19) (S)-3-Hydroxyoctanoyl-CoA <=> 3-Oxooctanoyl-CoA. (S)-3-Hydroxyoctanoyl-CoA + NAD+ <=> 3-Oxooctanoyl-CoA + NADH + H+ (R04745, EC 1.1.1.211, 1.1.1.35). Catalysed by 3-hydroxyacyl-CoA dehydrogenase: 113044021, 113044057; enoyl-CoA hydratase / 3-hydroxyacyl-CoA dehydrogenase / 3,2-trans-enoyl-CoA isomerase: ehhadh; enoyl-CoA hydratase / long-chain 3-hydroxyacyl-CoA dehydrogenase: 113060497, hadhaa, hadhab.
(20) 3-Oxooctanoyl-CoA <=> Hexanoyl-CoA + Acetyl-CoA. Hexanoyl-CoA + Acetyl-CoA <=> CoA + 3-Oxooctanoyl-CoA (R04747, EC 2.3.1.16). Catalysed by acetyl-CoA acyltransferase 2: acaa2; acetyl-CoA acyltransferase: 113075079, 113120633, 113120669; acetyl-CoA acyltransferase 1: acaa1.
(21) Hexanoyl-CoA <=> trans-Hex-2-enoyl-CoA. Hexanoyl-CoA + FAD <=> trans-Hex-2-enoyl-CoA + FADH2 (R04751, EC 1.3.3.6, 1.3.8.1, 1.3.8.5, 1.3.8.7, 1.3.8.8). Catalysed by acyl-CoA oxidase: acox1, acox3; butyryl-CoA dehydrogenase: acads (113110292); acyl-CoA dehydrogenase: acadm, 113117377; long-chain-acyl-CoA dehydrogenase: 113061868, acadl; short-chain 2-methylacyl-CoA dehydrogenase: 113055802, 113055901.
(22) trans-Hex-2-enoyl-CoA <=> (S)-Hydroxyhexanoyl-CoA. (S)-Hydroxyhexanoyl-CoA <=> trans-Hex-2-enoyl-CoA + H2O (R04749, EC 4.2.1.17). Catalysed by enoyl-CoA hydratase: echs1, 113112716; enoyl-CoA hydratase / 3-hydroxyacyl-CoA dehydrogenase / 3,2-trans-enoyl-CoA isomerase: ehhadh; enoyl-CoA hydratase / long-chain 3-hydroxyacyl-CoA dehydrogenase: 113060497, hadhaa, hadhab.
(23) (S)-Hydroxyhexanoyl-CoA <=> 3-Oxohexanoyl-CoA. (S)-Hydroxyhexanoyl-CoA + NAD+ <=> 3-Oxohexanoyl-CoA + NADH + H+ (R04748, EC 1.1.1.211, 1.1.1.35). Catalysed by 3-hydroxyacyl-CoA dehydrogenase: 113044021, 113044057; enoyl-CoA hydratase / 3-hydroxyacyl-CoA dehydrogenase / 3,2-trans-enoyl-CoA isomerase: ehhadh; enoyl-CoA hydratase / long-chain 3-hydroxyacyl-CoA dehydrogenase: 113060497, hadhaa, hadhab.
(24) 3-Oxohexanoyl-CoA <=> Butanoyl-CoA + Acetyl-CoA. Acetyl-CoA + Butanoyl-CoA <=> CoA + 3-Oxohexanoyl-CoA (R01177, EC 2.3.1.16, 2.3.1.9). Catalysed by acetyl-CoA C-acetyltransferase: 113054509, 113062791, 113069601, 113110014, acat2 (113120792); acetyl-CoA acyltransferase 2: acaa2; acetyl-CoA acyltransferase: 113075079, 113120633, 113120669; acetyl-CoA acyltransferase 1: acaa1.
(25) Butanoyl-CoA <=> Crotonoyl-CoA. Butanoyl-CoA + FAD <=> FADH2 + Crotonoyl-CoA (R01175, EC 1.3.3.6, 1.3.8.1, 1.3.8.7). Catalysed by acyl-CoA oxidase: acox1, acox3; butyryl-CoA dehydrogenase: acads; acyl-CoA dehydrogenase: acadm, 113117377; short-chain 2-methylacyl-CoA dehydrogenase: 113055802, 113055901.
(26) Crotonoyl-CoA <=> (S)-3-Hydroxybutanoyl-CoA. (S)-3-Hydroxybutanoyl-CoA <=> Crotonoyl-CoA + H2O (R03026, EC 4.2.1.17). Catalysed by enoyl-CoA hydratase: echs1, 113112716; enoyl-CoA hydratase / 3-hydroxyacyl-CoA dehydrogenase / 3,2-trans-enoyl-CoA isomerase: ehhadh; enoyl-CoA hydratase / long-chain 3-hydroxyacyl-CoA dehydrogenase: 113060497, hadhaa, hadhab.
(27) (S)-3-Hydroxybutanoyl-CoA <=> Acetoacetyl-CoA. (S)-3-Hydroxybutanoyl-CoA + NAD+ <=> Acetoacetyl-CoA + NADH + H+ (R01975, EC 1.1.1.35). Catalysed by 3-hydroxyacyl-CoA dehydrogenase: 113044021, 113044057; enoyl-CoA hydratase / 3-hydroxyacyl-CoA dehydrogenase / 3,2-trans-enoyl-CoA isomerase: ehhadh.
(28) Acetoacetyl-CoA <=> Acetyl-CoA. 2 Acetyl-CoA <=> CoA + Acetoacetyl-CoA (R00238, EC 2.3.1.16, 2.3.1.9). Catalysed by acetyl-CoA C-acetyltransferase: 113054509, 113062791, 113069601, 113110014, acat2; acetyl-CoA acyltransferase 2: acaa2; acetyl-CoA acyltransferase: 113075079, 113120633, 113120669; acetyl-CoA acyltransferase 1: acaa1.

[Fatty acid elongation in mitochondria (module M00085, complete in this genome)]
(1) Acyl-CoA + Acetyl-CoA => 3-Oxoacyl-CoA. Acyl-CoA + Acetyl-CoA <=> CoA + 3-Oxoacyl-CoA (R00391, EC 2.3.1.16). Catalysed by acetyl-CoA acyltransferase 2: acaa2; acetyl-CoA acyltransferase: 113075079, 113120633, 113120669.
(2) 3-Oxoacyl-CoA => (3S)-3-Hydroxyacyl-CoA. (3S)-3-Hydroxyacyl-CoA + NAD+ <=> 3-Oxoacyl-CoA + NADH + H+ (R01778, EC 1.1.1.211, 1.1.1.35). Catalysed by 3-hydroxyacyl-CoA dehydrogenase: 113044021, 113044057; enoyl-CoA hydratase / long-chain 3-hydroxyacyl-CoA dehydrogenase: 113060497, hadhaa, hadhab.
(3) (3S)-3-Hydroxyacyl-CoA => trans-2,3-Dehydroacyl-CoA. (3S)-3-Hydroxyacyl-CoA <=> trans-2,3-Dehydroacyl-CoA + H2O (R02685, EC 4.2.1.17). Catalysed by enoyl-CoA hydratase: echs1, 113112716; enoyl-CoA hydratase / long-chain 3-hydroxyacyl-CoA dehydrogenase: 113060497, hadhaa, hadhab.
(4) trans-2,3-Dehydroacyl-CoA => Acyl-CoA. Acyl-CoA + NADP+ <=> trans-2,3-Dehydroacyl-CoA + NADPH + H+ (R07162, EC 1.3.1.38). Catalysed by mitochondrial enoyl-[acyl-carrier protein] reductase / trans-2-enoyl-CoA reductase: mecr, 113063450.
(5) From the substrate of step 1: Butanoyl-CoA + Acetyl-CoA <=> 3-Oxohexanoyl-CoA. Reaction R01177 (113054509, 113062791, 113069601, 113110014, acat2, acaa2, 113075079, 113120633, 113120669, acaa1), as in step 24 of module M00087.
(6) 3-Oxohexanoyl-CoA <=> (S)-Hydroxyhexanoyl-CoA. Reaction R04748 (113044021, 113044057, ehhadh, 113060497, hadhaa, hadhab), as in step 23 of module M00087.
(7) (S)-Hydroxyhexanoyl-CoA <=> trans-Hex-2-enoyl-CoA. Reaction R04749 (echs1, 113112716, ehhadh, 113060497, hadhaa, hadhab), as in step 22 of module M00087.
(8) trans-Hex-2-enoyl-CoA <=> Hexanoyl-CoA. trans-Hex-2-enoyl-CoA + NADPH + H+ <=> Hexanoyl-CoA + NADP+ (R06985, EC 1.3.1.38). Catalysed by mitochondrial enoyl-[acyl-carrier protein] reductase / trans-2-enoyl-CoA reductase: mecr, 113063450.
(9) Hexanoyl-CoA + Acetyl-CoA <=> 3-Oxooctanoyl-CoA. Reaction R04747 (acaa2, 113075079, 113120633, 113120669, acaa1), as in step 20 of module M00087.
(10) 3-Oxooctanoyl-CoA <=> (S)-3-Hydroxyoctanoyl-CoA. Reaction R04745 (113044021, 113044057, ehhadh, 113060497, hadhaa, hadhab), as in step 19 of module M00087.
(11) (S)-3-Hydroxyoctanoyl-CoA <=> trans-Oct-2-enoyl-CoA. Reaction R04746 (echs1, 113112716, ehhadh, 113060497, hadhaa, hadhab), as in step 18 of module M00087.
(12) trans-Oct-2-enoyl-CoA <=> Octanoyl-CoA. Octanoyl-CoA + NADP+ <=> trans-Oct-2-enoyl-CoA + NADPH + H+ (R03776, EC 1.3.1.38). Catalysed by mitochondrial enoyl-[acyl-carrier protein] reductase / trans-2-enoyl-CoA reductase: mecr, 113063450.
(13) Octanoyl-CoA + Acetyl-CoA <=> 3-Oxodecanoyl-CoA. Reaction R03778 (acaa2, 113075079, 113120633, 113120669, acaa1), as in step 16 of module M00087.
(14) 3-Oxodecanoyl-CoA <=> (S)-Hydroxydecanoyl-CoA. Reaction R04743 (113044021, 113044057, ehhadh, 113060497, hadhaa, hadhab), as in step 15 of module M00087.
(15) (S)-Hydroxydecanoyl-CoA <=> trans-Dec-2-enoyl-CoA. Reaction R04744 (echs1, 113112716, ehhadh, 113060497, hadhaa, hadhab), as in step 14 of module M00087.
(16) trans-Dec-2-enoyl-CoA <=> Decanoyl-CoA. Decanoyl-CoA + NADP+ <=> trans-Dec-2-enoyl-CoA + NADPH + H+ (R04753, EC 1.3.1.38). Catalysed by mitochondrial enoyl-[acyl-carrier protein] reductase / trans-2-enoyl-CoA reductase: mecr, 113063450.
(17) Decanoyl-CoA + Acetyl-CoA <=> 3-Oxododecanoyl-CoA. Reaction R04742 (acaa2, 113075079, 113120633, 113120669, acaa1), as in step 12 of module M00087.
(18) 3-Oxododecanoyl-CoA <=> (S)-3-Hydroxydodecanoyl-CoA. Reaction R04741 (113044021, 113044057, ehhadh, 113060497, hadhaa, hadhab), as in step 11 of module M00087.
(19) (S)-3-Hydroxydodecanoyl-CoA <=> 2-trans-Dodecenoyl-CoA. Reaction R04170 (echs1, 113112716, ehhadh, 113060497, hadhaa, hadhab), as in step 10 of module M00087.
(20) 2-trans-Dodecenoyl-CoA <=> Lauroyl-CoA. Lauroyl-CoA + NADP+ <=> 2-trans-Dodecenoyl-CoA + NADPH + H+ (R03856, EC 1.3.1.38). Catalysed by mitochondrial enoyl-[acyl-carrier protein] reductase / trans-2-enoyl-CoA reductase: mecr, 113063450.
(21) Lauroyl-CoA + Acetyl-CoA <=> 3-Oxotetradecanoyl-CoA. Reaction R03858 (acaa2, 113075079, 113120633, 113120669, acaa1), as in step 8 of module M00087.
(22) 3-Oxotetradecanoyl-CoA <=> (S)-3-Hydroxytetradecanoyl-CoA. Reaction R04739 (113044021, 113044057, ehhadh, 113060497, hadhaa, hadhab), as in step 7 of module M00087.
(23) (S)-3-Hydroxytetradecanoyl-CoA <=> trans-Tetradec-2-enoyl-CoA. Reaction R04740 (echs1, 113112716, ehhadh, 113060497, hadhaa, hadhab), as in step 6 of module M00087.
(24) trans-Tetradec-2-enoyl-CoA <=> Tetradecanoyl-CoA. Tetradecanoyl-CoA + NADP+ <=> trans-Tetradec-2-enoyl-CoA + NADPH + H+ (R03989, EC 1.3.1.38). Catalysed by mitochondrial enoyl-[acyl-carrier protein] reductase / trans-2-enoyl-CoA reductase: mecr, 113063450.
(25) Tetradecanoyl-CoA + Acetyl-CoA <=> 3-Oxopalmitoyl-CoA. Reaction R03991 (acaa2, 113075079, 113120633, 113120669, acaa1), as in step 4 of module M00087.
(26) 3-Oxopalmitoyl-CoA <=> (S)-3-Hydroxyhexadecanoyl-CoA. Reaction R04737 (113044021, 113044057, ehhadh, 113060497, hadhaa, hadhab), as in step 3 of module M00087.
(27) (S)-3-Hydroxyhexadecanoyl-CoA <=> trans-Hexadec-2-enoyl-CoA. Reaction R04738 (echs1, 113112716, ehhadh, 113060497, hadhaa, hadhab), as in step 2 of module M00087.
(28) trans-Hexadec-2-enoyl-CoA <=> Palmitoyl-CoA. Palmitoyl-CoA + NADP+ <=> trans-Hexadec-2-enoyl-CoA + NADPH + H+ (R01278, EC 1.3.1.38). Catalysed by mitochondrial enoyl-[acyl-carrier protein] reductase / trans-2-enoyl-CoA reductase: mecr, 113063450.

[Cholesterol biosynthesis, FPP => cholesterol (module M00101, complete in this genome)]
(1) trans,trans-Farnesyl diphosphate <=> Presqualene diphosphate. 2 trans,trans-Farnesyl diphosphate <=> Diphosphate + Presqualene diphosphate (R00702, EC 2.5.1.21). Catalysed by farnesyl-diphosphate farnesyltransferase: 113068573, 113073347, 113120553.
(2) Presqualene diphosphate <=> Squalene. Presqualene diphosphate + NADPH + H+ <=> Diphosphate + Squalene + NADP+ (R02872, EC 2.5.1.21). Catalysed by farnesyl-diphosphate farnesyltransferase: 113068573, 113073347, 113120553.
(3) Squalene <=> (S)-2,3-Epoxysqualene. Squalene + Oxygen + [Reduced NADPH---hemoprotein reductase] <=> (S)-2,3-Epoxysqualene + [Oxidized NADPH---hemoprotein reductase] + H2O (R02874, EC 1.14.14.17). Catalysed by squalene monooxygenase: 113059233, sqlea (113115850).
(4) (S)-2,3-Epoxysqualene <=> Lanosterol (R03199, EC 5.4.99.7). Catalysed by lanosterol synthase: lss (113108388).
(5) Lanosterol <=> 4,4-Dimethyl-5alpha-cholesta-8,14,24-trien-3beta-ol. Lanosterol + 3 [Reduced NADPH---hemoprotein reductase] + 3 Oxygen <=> 4,4-Dimethyl-5alpha-cholesta-8,14,24-trien-3beta-ol + Formate + 3 [Oxidized NADPH---hemoprotein reductase] + 4 H2O (R05640, EC 1.14.14.154). Catalysed by sterol 14alpha-demethylase: 113062450, 113062498.
(6) 4,4-Dimethyl-5alpha-cholesta-8,14,24-trien-3beta-ol <=> 14-Demethyllanosterol. 14-Demethyllanosterol + NADP+ <=> 4,4-Dimethyl-5alpha-cholesta-8,14,24-trien-3beta-ol + NADPH + H+ (R05639, EC 1.3.1.70). Catalysed by Delta14-sterol reductase: 113054335, 113076135; Delta14-sterol reductase (lamin-B receptor): 113063105, 113120709.
(7) 14-Demethyllanosterol <=> 4alpha-Methylzymosterol-4-carboxylate. 14-Demethyllanosterol + 6 Ferrocytochrome b5 + 3 Oxygen + 6 H+ <=> 4alpha-Methylzymosterol-4-carboxylate + 6 Ferricytochrome b5 + 4 H2O (R07509, EC 1.14.18.9). Catalysed by methylsterol monooxygenase: msmo1 (113106929).
(8) 4alpha-Methylzymosterol-4-carboxylate <=> 3-Keto-4-methylzymosterol. 4alpha-Methylzymosterol-4-carboxylate + NADP+ <=> 3-Keto-4-methylzymosterol + NADPH + H+ + CO2 (R07494, EC 1.1.1.170). Catalysed by sterol-4alpha-carboxylate 3-dehydrogenase (decarboxylating): 113113351, 113113575.
(9) 3-Keto-4-methylzymosterol <=> 4alpha-Methylzymosterol. 3-Keto-4-methylzymosterol + NADPH + H+ <=> 4alpha-Methylzymosterol + NADP+ (R07495, EC 1.1.1.270). Catalysed by 17beta-estradiol 17-dehydrogenase / 3beta-hydroxysteroid 3-dehydrogenase: 113051185, hsd17b7 (113100989).
(10) 4alpha-Methylzymosterol <=> 4alpha-Carboxy-5alpha-cholesta-8,24-dien-3beta-ol. 4alpha-Methylzymosterol + 6 Ferrocytochrome b5 + 3 Oxygen + 6 H+ <=> 4alpha-Carboxy-5alpha-cholesta-8,24-dien-3beta-ol + 6 Ferricytochrome b5 + 4 H2O (R12403, EC 1.14.18.9). Catalysed by methylsterol monooxygenase: msmo1.
(11) 4alpha-Carboxy-5alpha-cholesta-8,24-dien-3beta-ol <=> Zymosterone. 4alpha-Carboxy-5alpha-cholesta-8,24-dien-3beta-ol + NADP+ <=> Zymosterone + NADPH + H+ + CO2 (R12404, EC 1.1.1.170). Catalysed by sterol-4alpha-carboxylate 3-dehydrogenase (decarboxylating): 113113351, 113113575.
(12) Zymosterone <=> Zymosterol. Zymosterone + NADPH + H+ <=> Zymosterol + NADP+ (R12405, EC 1.1.1.270). Catalysed by 17beta-estradiol 17-dehydrogenase / 3beta-hydroxysteroid 3-dehydrogenase: 113051185, hsd17b7.
(13) Zymosterol <=> 5alpha-Cholest-8-en-3beta-ol. Zymosterol + NADPH + H+ <=> 5alpha-Cholest-8-en-3beta-ol + NADP+ (R07498, EC 1.3.1.72). Catalysed by Delta24-sterol reductase: 113062768, 113079864, 113121083.
(14) 5alpha-Cholest-8-en-3beta-ol <=> Lathosterol. Lathosterol <=> 5alpha-Cholest-8-en-3beta-ol (R03353, EC 5.3.3.5). Catalysed by cholestenol Delta-isomerase: ebp (113069130).
(15) Lathosterol <=> 7-Dehydrocholesterol. Lathosterol + 2 Ferrocytochrome b5 + Oxygen + 2 H+ <=> 7-Dehydrocholesterol + 2 Ferricytochrome b5 + 2 H2O (R07215, EC 1.14.19.20). Catalysed by Delta7-sterol 5-desaturase: 113038585, 113078828, 113092286.
(16) 7-Dehydrocholesterol <=> Cholesterol. Cholesterol + NAD+ <=> 7-Dehydrocholesterol + NADH + H+ (R01451, EC 1.3.1.21). Catalysed by 7-dehydrocholesterol reductase: 113052398, dhcr7 (113106502). Alternatively: Cholesterol + NADP+ <=> 7-Dehydrocholesterol + NADPH + H+ (R01456, EC 1.3.1.21). Catalysed by 7-dehydrocholesterol reductase: 113052398, dhcr7.
